One subsystem of AGORA2 Escherichia coli KTE212, a genome-scale metabolic model of Escherichia coli KTE212, version 2.01: 26 reactions and 39 genes.

1. aconitase (half-reaction A, Citrate hydro-lyase), EC 4.2.1.3
   Citrate <-> cis-Aconitate + Water  (cytosol)
   Genes: A15Y_RS21130 or ((A15Y_RS15175 or WP_001543702.1) and A15Y_RS15175)

2. aconitase (half-reaction B, Isocitrate hydro-lyase), EC 4.2.1.3
   cis-Aconitate + Water <-> Isocitrate  (cytosol)
   Genes: A15Y_RS21130 or ((WP_001543702.1 or A15Y_RS15175) and A15Y_RS15175)

3. isocitrate dehydrogenase NAD irreversible
   Isocitrate + Nicotinamide adenine dinucleotide -> 2-Oxoglutarate + Carbon dioxide + Nicotinamide adenine dinucleotide - reduced  (cytosol)

4. 2-oxoglutarate dehydrogenase, EC 1.2.4.2
   2-Oxoglutarate + proton + Thiamine diphosphate -> 3-Carboxy-1-hydroxypropyl-ThPP + Carbon dioxide  (cytosol)
   Genes: 1181758.3.230_13.peg or 1181758.3.899_11.peg or 1181758.3.900_12.peg

5. 3-Carboxy-1-hydroxypropyl-ThPP:lipoamide, EC 1.2.4.2
   3-Carboxy-1-hydroxypropyl-ThPP + lipoamide <-> S-Succinyldihydrolipoamide + Thiamine diphosphate  (cytosol)
   Genes: 1181758.3.230_13.peg or 1181758.3.899_11.peg or 1181758.3.900_12.peg

6. Isocitrate Dehydrogenase (NADP), EC 1.1.1.42
   Isocitrate + Nicotinamide adenine dinucleotide phosphate -> 2-Oxoglutarate + Carbon dioxide + Nicotinamide adenine dinucleotide phosphate - reduced  (cytosol)
   Genes: 1181758.3.1317_7.peg

7. Isocitrate lyase, EC 4.1.3.1
   Isocitrate -> glyoxylate + Succinate  (cytosol)
   Genes: 1181758.3.4386_41.peg

8. succinate dehydrogenase
   Flavin adenine dinucleotide oxidized + Succinate -> Flavin adenine dinucleotide reduced + Fumarate  (cytosol)

9. fumarate reductase, EC 1.3.99.1
   Fumarate + Menaquinol 8 -> Menaquinone 8 + Succinate  (cytosol)
   Genes: 1181758.3.4542_26.peg or 1181758.3.4543_24.peg

10. Malate dehydrogenase (menaquinone 8 as acceptor), EC 1.1.5.4
   L-malate + Menaquinone 8 -> Menaquinol 8 + Oxaloacetate  (cytosol)
   Genes: 1181758.3.2526_40.peg

11. Malate Dehydrogenase, EC 1.1.1.299, 1.1.1.37
   L-malate + Nicotinamide adenine dinucleotide <-> proton + Nicotinamide adenine dinucleotide - reduced + Oxaloacetate  (cytosol)
   Genes: 1181758.3.3550_38.peg

12. ITP oxaloacetate carboxy lyase adding ITP phosphoenolpyruvate forming, irreversible
   ITP(3-) + Oxaloacetate -> Carbon dioxide + IDP(3-) + Phosphoenolpyruvate  (cytosol)
   Genes: A15Y_RS03345

13. Oxaloacetate synthase, reversible, EC 2.3.3.1, 2.3.3.3, 4.1.3.7
   Citrate + Coenzyme A + proton <-> Acetyl-CoA + Water + Oxaloacetate  (cytosol)
   Genes: 1181758.3.893.peg

14. phosphoenolpyruvate carboxykinase, EC 4.1.1.49
   ATP + Oxaloacetate -> ADP + Carbon dioxide + Phosphoenolpyruvate  (cytosol)
   Genes: A15Y_RS04530

15. succinate dehydrogenase (irreversible) (menaquinone8)
   Menaquinone 8 + Succinate -> Fumarate + Menaquinol 8  (cytosol)
   Genes: 1181758.3.895_29.peg or 1181758.3.896_33.peg

16. fumarate reductase, EC 1.3.99.1
   2-Demethylmenaquinol 8 + Fumarate -> 2-Demethylmenaquinone 8 + Succinate  (cytosol)
   Genes: 1181758.3.4542_26.peg or 1181758.3.4543_24.peg

17. succinate dehydrogenase (irreversible), EC 1.3.5.2
   Ubiquinone-8 + Succinate -> Fumarate + Ubiquinol-8  (cytosol)
   Genes: 1181758.3.895_29.peg or 1181758.3.896_33.peg

18. fumarate reductase, EC 1.3.99.1
   Fumarate + Ubiquinol-8 -> Ubiquinone-8 + Succinate  (cytosol)

19. succinyl-CoA synthetase (ADP-forming), EC 6.2.1.5
   ATP + Coenzyme A + Succinate <-> ADP + hydrogenphosphate + Succinyl-CoA  (cytosol)
   Genes: 1181758.3.901_21.peg or 1181758.3.902_20.peg

20. succinyl-CoA:enzyme N6-(dihydrolipoyl)lysine S-succinyltransferase, irreversible
   dihydrolipoamide + Succinyl-CoA -> S-Succinyldihydrolipoamide + Coenzyme A  (cytosol)
   Genes: 1181758.3.230_13.peg or 1181758.3.899_11.peg or 1181758.3.900_12.peg

21. Fumarase, EC 4.2.1.2
   Fumarate + Water <-> L-malate  (cytosol)
   Genes: 1181758.3.1850_36.peg or 1181758.3.1851_34.peg or 1181758.3.4510_34.peg or 1181758.3.4528_36.peg

22. (S)-Malate:FAD oxidoreductase, irreversible
   Flavin adenine dinucleotide oxidized + L-malate -> Flavin adenine dinucleotide reduced + Oxaloacetate  (cytosol)
   Genes: A15Y_RS10220 or WP_000758073.1

23. Malate dehydrogenase (ubiquinone 8 as acceptor), EC 1.1.5.4
   L-malate + Ubiquinone-8 -> Oxaloacetate + Ubiquinol-8  (cytosol)
   Genes: 1181758.3.2526_40.peg

24. malic enzyme (NAD), EC 1.1.1.38
   L-malate + Nicotinamide adenine dinucleotide -> Carbon dioxide + Nicotinamide adenine dinucleotide - reduced + Pyruvate  (cytosol)
   Genes: A15Y_RS14345 or WP_000433476.1

25. Citrate Lyase, EC 4.1.3.6
   Citrate -> Acetate + Oxaloacetate  (cytosol)
   Genes: A15Y_RS18405 or (A15Y_RS18410 or WP_001543564.1) or A15Y_RS18400

26. succinate dehyrdogenase, EC 1.3.99.1
   Flavin adenine dinucleotide reduced + Ubiquinone-8 <-> Flavin adenine dinucleotide oxidized + Ubiquinol-8  (cytosol)
   Genes: ((A15Y_RS17905 or A15Y_RS00610) and (A15Y_RS00605 or WP_000775540.1 or A15Y_RS17910 or A15Y_RS00345)) or A15Y_RS17920 or A15Y_RS17915

Subsystem: Citric acid cycle